spermidine biosynthesis I in an organism or community that the file does not name
Subsystem of B_producta (DriesClose/Validation-PaRMMoSaHN), a genome-scale metabolic model of an organism or community that the file does not name. It holds 3 reactions and 1 gene.

- Putrescine + S-Adenosylmethioninamine <=> H+ + 5-Methylthioadenosine + Spermidine in the cytosol. S-Adenosylmethioninamine:putrescine 3-aminopropyltransferase (EC 2.5.1.16), encoded by OCPOBL_11145.
- S-Adenosylmethioninamine + Spermidine <=> H+ + 5-Methylthioadenosine + Spermine in the cytosol. S-adenosylmethioninamine:spermidine 3-aminopropyltransferase (EC 2.5.1.16), encoded by OCPOBL_11145.
- S-Adenosylmethioninamine + Cadaverine <=> H+ + 5-Methylthioadenosine + Aminopropylcadaverine in the cytosol. S-adenosylmethioninamine:cadaverine 3-aminopropyltransferase (EC 2.5.1.16), encoded by OCPOBL_11145.